Threonine and Lysine Metabolism in Escherichia coli str. K-12 substr. MG1655
Subsystem of reducedModel-iJO-EX_glc(e)-aerobic (zakandrewking/optSwap), a genome-scale metabolic model of Escherichia coli str. K-12 substr. MG1655. It holds 17 reactions and 18 genes.

reaction | equation | compartment | EC | gene rule | PMID
AOBUTDs: L-2-amino-3-oxobutanoate decarboxylation (spontaneous) | L-2-Amino-3-oxobutanoate + H+ → Aminoacetone + CO2 | cytosol | 1.1.1.381 | none (spontaneous) | -
ASPK: aspartate kinase | L-Aspartate + ATP → 4-Phospho-L-aspartate + ADP | cytosol | 2.7.2.4 | thrA [b0002] or metL [b3940] or lysC [b4024] | -
ASAD: aspartate-semialdehyde dehydrogenase | 4-Phospho-L-aspartate + H+ + NADPH → L-Aspartate 4-semialdehyde + NADP+ + Phosphate | cytosol | 1.2.1.11 | asd [b3433] | -
DHDPS: dihydrodipicolinate synthase | L-Aspartate 4-semialdehyde + Pyruvate → 2,3-Dihydrodipicolinate + H+ + 2 H2O | cytosol | - | dapA [b2478] | -
DHDPRy: dihydrodipicolinate reductase (NADPH) | 2,3-Dihydrodipicolinate + H+ + NADPH → NADP+ + 2,3,4,5-Tetrahydrodipicolinate | cytosol | 1.3.1.26 | dapB [b0031] | -
THDPS: tetrahydrodipicolinate succinylase | H2O + Succinyl-CoA + 2,3,4,5-Tetrahydrodipicolinate → CoA + N-Succinyl-2-L-amino-6-oxoheptanedioate | cytosol | 2.3.1.117 | dapD [b0166] | -
SDPTA: succinyldiaminopimelate transaminase | L-Glutamate + N-Succinyl-2-L-amino-6-oxoheptanedioate → 2-Oxoglutarate + N-Succinyl-LL-2,6-diaminoheptanedioate | cytosol | 2.6.1.17 | argD [b3359] | -
SDPDS: succinyl-diaminopimelate desuccinylase | H2O + N-Succinyl-LL-2,6-diaminoheptanedioate → LL-2,6-Diaminoheptanedioate + Succinate | cytosol | 3.5.1.18 | dapE [b2472] | -
DAPE: diaminopimelate epimerase | LL-2,6-Diaminoheptanedioate → meso-2,6-Diaminoheptanedioate | cytosol | 5.1.1.7 | dapF [b3809] | -
DAPDC: diaminopimelate decarboxylase | meso-2,6-Diaminoheptanedioate + H+ → CO2 + L-Lysine | cytosol | 4.1.1.20 | lysA [b2838] | -
LYSDC: lysine decarboxylase | H+ + L-Lysine → 1,5-Diaminopentane + CO2 | cytosol | 4.1.1.18 | ldcC [b0186] or cadA [b4131] | -
HSDy: homoserine dehydrogenase (NADPH) | L-Aspartate 4-semialdehyde + H+ + NADPH → L-Homoserine + NADP+ | cytosol | 1.1.1.3 | metL [b3940] or thrA [b0002] | -
HSK: homoserine kinase | ATP + L-Homoserine → ADP + H+ + O-Phospho-L-homoserine | cytosol | 2.7.1.39 | thrB [b0003] | -
THRS: threonine synthase | H2O + O-Phospho-L-homoserine → Phosphate + L-Threonine | cytosol | 4.2.3.1 | thrC [b0004] | -
THRAi: Threonine aldolase | L-Threonine → Acetaldehyde + Glycine | cytosol | - | glyA [b2551] or ltaE [b0870] | -
ATHRDHr: L-allo-threonine dehydrogenase | L-2-Amino-3-oxobutanoate + H+ + NADPH → L-Allo-threonine + NADP+ | cytosol | 1.1.1.381 | ydfG [b1539] | -
THRA2i: L-allo-Threonine Aldolase | L-Allo-threonine → Acetaldehyde + Glycine | cytosol | - | glyA [b2551] or ltaE [b0870] | -